A KEGG organism pathway
Organism: Spirosoma linguale (Prokaryotes > Bacteria > Bacteroidota > Spirosoma) (part 5 of 8)
Projected from a reference pathway through KEGG orthologs, so not all of it need apply to this organism.

Reaction sequence 82 (genes listed for only part of it)
1. 3-Phospho-D-glycerate <=> 3-Phosphonooxypyruvate. 3-Phospho-D-glycerate + NAD+ <=> 3-Phosphonooxypyruvate + NADH + H+ (R01513, EC 1.1.1.95). Catalysed by D-3-phosphoglycerate dehydrogenase / 2-oxoglutarate reductase: Slin_0324, Slin_1074.
2. 3-Phosphonooxypyruvate <=> O-Phospho-L-serine. O-Phospho-L-serine + 2-Oxoglutarate <=> 3-Phosphonooxypyruvate + L-Glutamate (R04173, EC 2.6.1.52). Catalysed by phosphoserine aminotransferase: Slin_2434.
3. O-Phospho-L-serine <=> L-Serine. Reaction R00582. No gene is listed for this step.

Reaction sequence 83 (genes listed for only part of it)
1. Putrescine <=> N-Acetylputrescine. Reaction R01156. No gene is listed for this step.
2. N-Acetylputrescine <=> N4-Acetylaminobutanal. N-Acetylputrescine + H2O + Oxygen <=> N4-Acetylaminobutanal + Ammonia + Hydrogen peroxide (R04025, EC 1.4.3.4). Catalysed by monoamine oxidase: Slin_2753, Slin_3776, Slin_6128.
3. N4-Acetylaminobutanal <=> 4-Acetamidobutanoate. N4-Acetylaminobutanal + NAD+ + H2O <=> 4-Acetamidobutanoate + NADH + H+ (R05050, EC 1.2.1.3). Catalysed by aldehyde dehydrogenase (NAD+): Slin_1742.
4. 4-Acetamidobutanoate <=> 4-Aminobutanoate. Reaction R01987. No gene is listed for this step.

Reaction sequence 84
1. Nitrate <=> Nitrite. Nitrite + H2O + 2 Oxidized ferredoxin <=> Nitrate + 2 Reduced ferredoxin (R00791, EC 1.7.7.2). Catalysed by ferredoxin-nitrate reductase: Slin_5401.
2. Nitrite <=> Ammonia. Ammonia + 3 NAD+ + 2 H2O <=> Nitrite + 3 NADH + 3 H+ (R00787, EC 1.7.1.15). Catalysed by nitrite reductase (NADH) large subunit: Slin_5406; nitrite reductase (NADH) small subunit: Slin_5407.

Reaction sequence 85 (genes listed for only part of it)
1. Palmitoyl-CoA + L-Serine <=> 3-Dehydrosphinganine. Reaction R01281. No gene is listed for this step.
2. 3-Dehydrosphinganine <=> Sphinganine. Sphinganine + NADP+ <=> 3-Dehydrosphinganine + NADPH + H+ (R02978, EC 1.1.1.102). Catalysed by 3-dehydrosphinganine reductase: Slin_2235.
3. Sphinganine <=> Dihydroceramide. Reaction R06517. No gene is listed for this step.
4. Dihydroceramide <=> N-Acylsphingosine. Dihydroceramide + 2 Ferrocytochrome b5 + Oxygen + 2 H+ <=> N-Acylsphingosine + 2 Ferricytochrome b5 + 2 H2O (R06519, EC 1.14.19.17). Catalysed by sphingolipid 4-desaturase/C4-monooxygenase: Slin_4982.

Reaction sequence 86
1. Starch <=> D-Glucose 1-phosphate. Starch + Orthophosphate <=> Amylose + D-Glucose 1-phosphate (R02111, EC 2.4.1.1). Catalysed by glycogen phosphorylase: Slin_3551; 4-alpha-glucanotransferase: Slin_5124.
2. D-Glucose 1-phosphate <=> D-Glucose 6-phosphate (R08639, EC 5.4.2.2). Catalysed by phosphoglucomutase: Slin_2990.

Reaction sequence 87 (genes listed for only part of it)
1. UDP-N-acetyl-alpha-D-glucosamine <=> UDP-N-acetyl-2-amino-2-deoxy-D-glucuronate. UDP-N-acetyl-alpha-D-glucosamine + 2 NAD+ + H2O <=> UDP-N-acetyl-2-amino-2-deoxy-D-glucuronate + 2 NADH + 2 H+ (R00421, EC 1.1.1.136). Catalysed by UDP-N-acetyl-D-glucosamine/UDP-N-acetyl-D-galactosamine dehydrogenase: Slin_4077.
2. UDP-N-acetyl-2-amino-2-deoxy-D-glucuronate <=> UDP-N-acetyl-D-galactosaminuronic acid. Reaction R08706. No gene is listed for this step.
3. From the substrate of step 1: UDP-N-acetyl-alpha-D-glucosamine <=> UDP-N-acetyl-D-galactosamine. Reaction R00418. No gene is listed for this step.
4. UDP-N-acetyl-D-galactosamine <=> UDP-N-acetyl-D-galactosaminuronic acid. UDP-N-acetyl-D-galactosamine + 2 NAD+ + H2O <=> UDP-N-acetyl-D-galactosaminuronic acid + 2 NADH + 2 H+ (R06894, EC 1.1.1.-). Catalysed by UDP-N-acetyl-D-glucosamine/UDP-N-acetyl-D-galactosamine dehydrogenase: Slin_4077.

Reaction sequence 88 (genes listed for only part of it)
1. Lycopene <=> delta-Carotene. Reaction R06963. No gene is listed for this step.
2. delta-Carotene <=> alpha-Carotene (R06962, EC 5.5.1.19). Catalysed by lycopene beta-cyclase: Slin_0447.
3. alpha-Carotene <=> Zeinoxanthin. alpha-Carotene + 2 Reduced ferredoxin + H+ + Oxygen <=> Zeinoxanthin + 2 Oxidized ferredoxin + H2O (R07530, EC 1.14.15.24). Catalysed by beta-carotene 3-hydroxylase: Slin_5702.
4. Zeinoxanthin <=> Lutein. Reaction R07531. No gene is listed for this step.

Further reactions
Delta7-Avenasterol <=> 5-Dehydroavenasterol. Delta7-Avenasterol + 2 Ferrocytochrome b5 + Oxygen + 2 H+ <=> 5-Dehydroavenasterol + 2 Ferricytochrome b5 + 2 H2O (R07486, EC 1.14.19.20). Catalysed by Delta7-sterol 5-desaturase: Slin_3005.
Episterol <=> 5-Dehydroepisterol. Episterol + 2 Ferrocytochrome b5 + Oxygen + 2 H+ <=> 5-Dehydroepisterol + 2 Ferricytochrome b5 + 2 H2O (R07491, EC 1.14.19.20). Catalysed by Delta7-sterol 5-desaturase: Slin_3005.
3-Hydroxypropionyl-CoA <=> Propenoyl-CoA. 3-Hydroxypropionyl-CoA <=> Propenoyl-CoA + H2O (R03045, EC 4.2.1.17). Catalysed by 3-hydroxyacyl-CoA dehydrogenase / enoyl-CoA hydratase / 3-hydroxybutyryl-CoA epimerase: Slin_6109.
Lathosterol <=> 7-Dehydrocholesterol. Lathosterol + 2 Ferrocytochrome b5 + Oxygen + 2 H+ <=> 7-Dehydrocholesterol + 2 Ferricytochrome b5 + 2 H2O (R07215, EC 1.14.19.20). Catalysed by Delta7-sterol 5-desaturase: Slin_3005.
Catechol <=> 2-Hydroxymuconate semialdehyde. Catechol + Oxygen <=> 2-Hydroxymuconate semialdehyde (R00816, EC 1.13.11.2). Catalysed by catechol 2,3-dioxygenase: Slin_5718.
4-Methylcatechol <=> 2-Hydroxy-5-methyl-cis,cis-muconic semialdehyde. 4-Methylcatechol + Oxygen <=> 2-Hydroxy-5-methyl-cis,cis-muconic semialdehyde (R05295, EC 1.13.11.2). Catalysed by catechol 2,3-dioxygenase: Slin_5718.
3-Oxo-OPC8-CoA <=> OPC6-CoA. OPC6-CoA + Acetyl-CoA <=> CoA + 3-Oxo-OPC8-CoA (R07891, EC 2.3.1.16). Catalysed by acetyl-CoA acyltransferase: Slin_5109.
3-Oxo-OPC6-CoA <=> OPC4-CoA. OPC4-CoA + Acetyl-CoA <=> CoA + 3-Oxo-OPC6-CoA (R07895, EC 2.3.1.16). Catalysed by acetyl-CoA acyltransferase: Slin_5109.
3-Oxo-OPC4-CoA <=> (+)-7-Isojasmonic acid CoA. (+)-7-Isojasmonic acid CoA + Acetyl-CoA <=> CoA + 3-Oxo-OPC4-CoA (R07899, EC 2.3.1.16). Catalysed by acetyl-CoA acyltransferase: Slin_5109.
Dolichyl phosphate <=> Dolichyl beta-D-glucosyl phosphate. UDP-glucose + Dolichyl phosphate <=> UDP + Dolichyl beta-D-glucosyl phosphate (R01005, EC 2.4.1.117). Catalysed by dolichyl-phosphate beta-glucosyltransferase: Slin_2953.
Pyruvate <=> Oxaloacetate. ATP + Pyruvate + HCO3- <=> ADP + Orthophosphate + Oxaloacetate (R00344, EC 6.4.1.1). Catalysed by pyruvate carboxylase: Slin_4454.
(2S)-Ethylmalonyl-CoA <=> (2R)-Ethylmalonyl-CoA (R09979, EC 5.1.99.1). Catalysed by methylmalonyl-CoA/ethylmalonyl-CoA epimerase: Slin_5823.
2-Oxoglutarate <=> L-Glutamate. L-Glutamate + NADP+ + H2O <=> 2-Oxoglutarate + Ammonia + NADPH + H+ (R00248, EC 1.4.1.13, 1.4.1.3). Catalysed by glutamate dehydrogenase (NAD(P)+): Slin_5648; glutamate synthase (NADPH) large chain: Slin_2319; glutamate synthase (NADPH) small chain: Slin_2320.
5'-Methylthioadenosine <=> 5-Methylthio-D-ribose. 5'-Methylthioadenosine + H2O <=> Adenine + 5-Methylthio-D-ribose (R01401, EC 3.2.2.9). Catalysed by adenosylhomocysteine nucleosidase: Slin_0223.
5'-Methylthioadenosine <=> S-Methyl-5-thio-D-ribose 1-phosphate. 5'-Methylthioadenosine + Orthophosphate <=> Adenine + S-Methyl-5-thio-D-ribose 1-phosphate (R01402, EC 2.4.2.28). Catalysed by purine-nucleoside/S-methyl-5'-thioadenosine phosphorylase / adenosine deaminase: Slin_3530.
(5S,6S)-6-Amino-5-hydroxycyclohexa-1,3-diene-1-carboxylate <=> (1R,6S)-6-Amino-5-oxocyclohex-2-ene-1-carboxylate (R09707, EC 5.3.3.17). Catalysed by trans-2,3-dihydro-3-hydroxyanthranilate isomerase: Slin_1604.
5-Methylphenazine-1-carboxylate <=> Pyocyanine. 5-Methylphenazine-1-carboxylate + NADH + Oxygen <=> Pyocyanine + NAD+ + CO2 + H2O (R11346, EC 1.14.13.218). Catalysed by 5-methylphenazine-1-carboxylate 1-monooxygenase: Slin_0336.
5-Oxopentanoate <=> Glutarate. 5-Oxopentanoate + NAD+ + H2O <=> Glutarate + NADH + H+ (R02401, EC 1.2.1.20). Catalysed by succinate-semialdehyde dehydrogenase / glutarate-semialdehyde dehydrogenase: Slin_4408.
(S)-2-Hydroxyglutarate <=> 2-Oxoglutarate. (S)-2-Hydroxyglutarate + Quinone <=> 2-Oxoglutarate + Hydroquinone (R12217, EC 1.1.5.13). Catalysed by (S)-2-hydroxyglutarate dehydrogenase: Slin_5628.
Glutaryl-CoA <=> Crotonoyl-CoA. Glutaryl-CoA + Electron-transferring flavoprotein <=> Crotonoyl-CoA + Reduced electron-transferring flavoprotein + CO2 (R02488, EC 1.3.8.6). Catalysed by glutaryl-CoA dehydrogenase: Slin_1026.
L-2-Aminoadipate 6-semialdehyde <=> L-2-Aminoadipate (R13037). Catalysed by L-aminoadipate-semialdehyde dehydrogenase: Slin_3069.
Hydroxypyruvate <=> D-Glycerate. D-Glycerate + NAD+ <=> Hydroxypyruvate + NADH + H+ (R01388, EC 1.1.1.29). Catalysed by glycerate dehydrogenase: Slin_4694.
D-Glycerate <=> 2-Phospho-D-glycerate. D-Glycerate + ATP <=> 2-Phospho-D-glycerate + ADP (R08572, EC 2.7.1.165). Catalysed by glycerate 2-kinase: Slin_1926.
2-Phosphoglycolate <=> Glycolate. 2-Phosphoglycolate + H2O <=> Glycolate + Orthophosphate (R01334, EC 3.1.3.18). Catalysed by phosphoglycolate phosphatase: Slin_2635.
2-Methoxy-6-all-trans-polyprenyl-1,4-benzoquinol <=> 5-Methoxy-2-methyl-3-(all-trans-polyprenyl)benzene-1,4-diol. S-Adenosyl-L-methionine + 2-Methoxy-6-all-trans-polyprenyl-1,4-benzoquinol <=> S-Adenosyl-L-homocysteine + 5-Methoxy-2-methyl-3-(all-trans-polyprenyl)benzene-1,4-diol (R09737, EC 2.1.1.201). Catalysed by demethylmenaquinone methyltransferase / 2-methoxy-6-polyprenyl-1,4-benzoquinol methylase: Slin_6455.
Xylitol <=> D-Xylulose. Xylitol + NAD+ <=> D-Xylulose + NADH + H+ (R01896, EC 1.1.1.14). Catalysed by L-iditol 2-dehydrogenase: Slin_4509.
D-Xylulose <=> D-Xylulose 5-phosphate. ATP + D-Xylulose <=> ADP + D-Xylulose 5-phosphate (R01639, EC 2.7.1.17). Catalysed by xylulokinase: Slin_4247.
Cob(II)yrinate a,c diamide <=> Adenosyl cobyrinate a,c diamide. 2 ATP + 2 Cob(II)yrinate a,c diamide + [Reduced NADPH---hemoprotein reductase] <=> 2 Triphosphate + 2 Adenosyl cobyrinate a,c diamide + [Oxidized NADPH---hemoprotein reductase] (R12184, EC 2.5.1.17). Catalysed by cob(I)alamin adenosyltransferase: Slin_1099.
(GlcA)2 (GlcN)1 (GlcNAc)1 (S)3 <=> (GlcA)2 (GlcN)1 (GlcNAc)1 (S)2. G13036 + H2O <=> G13037 + Sulfate (R07814, EC 3.10.1.1). Catalysed by N-sulfoglucosamine sulfohydrolase: Slin_4179.
(GlcA)2 (GlcNAc)1 (S)1 <=> (GlcA)1 (GlcNAc)1 (S)1. G13040 + H2O <=> G09660 + D-Glucuronate (R07818, EC 3.2.1.31). Catalysed by beta-glucuronidase: Slin_2419.
Phenylacetyl-CoA <=> 2-(1,2-Epoxy-1,2-dihydrophenyl)acetyl-CoA. Phenylacetyl-CoA + Oxygen + NADPH + H+ <=> 2-(1,2-Epoxy-1,2-dihydrophenyl)acetyl-CoA + H2O + NADP+ (R09838, EC 1.14.13.149). Catalysed by ring-1,2-phenylacetyl-CoA epoxidase subunit PaaE: Slin_5128, Slin_5188.
2-(1,2-Epoxy-1,2-dihydrophenyl)acetyl-CoA <=> 2-Oxepin-2(3H)-ylideneacetyl-CoA (R09837, EC 5.3.3.18). Catalysed by 2-(1,2-epoxy-1,2-dihydrophenyl)acetyl-CoA isomerase: Slin_0629.
3-Oxo-5,6-dehydrosuberyl-CoA <=> 5-Carboxy-2-pentenoyl-CoA. 3-Oxo-5,6-dehydrosuberyl-CoA + CoA <=> 5-Carboxy-2-pentenoyl-CoA + Acetyl-CoA (R09839, EC 2.3.1.223). Catalysed by 2-(1,2-epoxy-1,2-dihydrophenyl)acetyl-CoA isomerase: Slin_0629.
5-Carboxy-2-pentenoyl-CoA <=> (3S)-3-Hydroxyadipyl-CoA. 5-Carboxy-2-pentenoyl-CoA + H2O <=> (3S)-3-Hydroxyadipyl-CoA (R06942, EC 4.2.1.17). Catalysed by 3-hydroxyacyl-CoA dehydrogenase / enoyl-CoA hydratase / 3-hydroxybutyryl-CoA epimerase: Slin_6109.
(3S)-3-Hydroxyadipyl-CoA <=> 3-Oxoadipyl-CoA. (3S)-3-Hydroxyadipyl-CoA + NAD+ <=> 3-Oxoadipyl-CoA + NADH + H+ (R06941, EC 1.1.1.157, 1.1.1.35). Catalysed by 3-hydroxybutyryl-CoA dehydrogenase: Slin_0070, Slin_0612, Slin_3957; 3-hydroxyacyl-CoA dehydrogenase / enoyl-CoA hydratase / 3-hydroxybutyryl-CoA epimerase: Slin_6109.
3-Oxoadipyl-CoA <=> Succinyl-CoA. Succinyl-CoA + Acetyl-CoA <=> CoA + 3-Oxoadipyl-CoA (R00829, EC 2.3.1.16). Catalysed by acetyl-CoA acyltransferase: Slin_5109.
3-Hydroxy-L-kynurenine <=> 3-Hydroxyanthranilate. 3-Hydroxy-L-kynurenine + H2O <=> 3-Hydroxyanthranilate + L-Alanine (R02668, EC 3.7.1.3). Catalysed by kynureninase: Slin_1518.
Glycine <=> Iminoglycine. Glycine + Oxygen <=> Iminoglycine + Hydrogen peroxide (R07463, EC 1.4.3.19). Catalysed by glycine oxidase: Slin_3588.
(Z)-But-2-ene-1,2,3-tricarboxylate <=> (2S,3R)-3-Hydroxybutane-1,2,3-tricarboxylate. (2S,3R)-3-Hydroxybutane-1,2,3-tricarboxylate <=> (Z)-But-2-ene-1,2,3-tricarboxylate + H2O (R04425, EC 4.2.1.99). Catalysed by aconitate hydratase A / 2-methylisocitrate dehydratase: Slin_2025.
GDP-mannose <=> GDP-L-galactose (R00889, EC 5.1.3.18). Catalysed by GDP-D-mannose 3', 5'-epimerase: Slin_4358.
Oxaloacetate <=> L-Aspartate. L-Aspartate + 2-Oxoglutarate <=> Oxaloacetate + L-Glutamate (R00355, EC 2.6.1.1). Catalysed by aspartate aminotransferase: Slin_4403.
Pyruvate <=> L-Alanine. L-Alanine + 2-Oxoglutarate <=> Pyruvate + L-Glutamate (R00258, EC 2.6.1.2). Catalysed by alanine-synthesizing transaminase: Slin_1914.
Anthraniloyl-CoA <=> 2-Methylquinolin-4-ol. Anthraniloyl-CoA + 2 Malonyl-CoA <=> 2-Methylquinolin-4-ol + 3 CO2 + 3 CoA (R12049, EC 2.3.1.-). Catalysed by acyl carrier protein: Slin_2816, Slin_3191, Slin_4413, Slin_5148.
Indoleglycerol phosphate <=> Indole. Indoleglycerol phosphate <=> Indole + D-Glyceraldehyde 3-phosphate (R02340, EC 4.2.1.20). Catalysed by tryptophan synthase alpha chain: Slin_5480; tryptophan synthase beta chain: Slin_5479.
Acetate <=> Acetyl-CoA. ATP + Acetate + CoA <=> AMP + Diphosphate + Acetyl-CoA (R00235, EC 6.2.1.1). Catalysed by acetyl-CoA synthetase: Slin_2042, Slin_2894.
5,10-Methylenetetrahydrofolate <=> 5-Methyltetrahydrofolate. 5-Methyltetrahydrofolate + NAD+ <=> 5,10-Methylenetetrahydrofolate + NADH + H+ (R07168, EC 1.5.1.54). Catalysed by methylenetetrahydrofolate reductase (NADH): Slin_1800.
2-Oxo-3-hydroxy-4-phosphobutanoate <=> O-Phospho-4-hydroxy-L-threonine. O-Phospho-4-hydroxy-L-threonine + 2-Oxoglutarate <=> 2-Oxo-3-hydroxy-4-phosphobutanoate + L-Glutamate (R05085, EC 2.6.1.52). Catalysed by phosphoserine aminotransferase: Slin_2434.
3-Amino-2-oxopropyl phosphate <=> Pyridoxine phosphate. 3-Amino-2-oxopropyl phosphate + 1-Deoxy-D-xylulose 5-phosphate <=> Pyridoxine phosphate + Orthophosphate + 2 H2O (R05838, EC 2.6.99.2). Catalysed by pyridoxine 5-phosphate synthase: Slin_4990.
Pyridoxine phosphate <=> Pyridoxal phosphate. Pyridoxine phosphate + Oxygen <=> Hydrogen peroxide + Pyridoxal phosphate (R00278, EC 1.4.3.5). Catalysed by pyridoxamine 5'-phosphate oxidase: Slin_1580, Slin_2893.
D-Glyceraldehyde 3-phosphate <=> 3-Phospho-D-glycerate. D-Glyceraldehyde 3-phosphate + NADP+ + H2O <=> 3-Phospho-D-glycerate + NADPH + H+ (R01058, EC 1.2.1.9). Catalysed by glyceraldehyde-3-phosphate dehydrogenase (NADP+): Slin_0798.
Thiamin monophosphate <=> Thiamine. Thiamin monophosphate + H2O <=> Thiamine + Orthophosphate (R02135, EC 3.1.3.100). Catalysed by ribosome biogenesis GTPase / thiamine phosphate phosphatase: Slin_5830.
Thiamine <=> Thiamin diphosphate. ATP + Thiamine <=> AMP + Thiamin diphosphate (R00619, EC 2.7.6.2). Catalysed by thiamine pyrophosphokinase: Slin_2799.
UDP-N-acetyl-alpha-D-glucosamine <=> UDP-2-acetamido-2,6-dideoxy-beta-L-arabino-hexos-4-ulose. UDP-N-acetyl-alpha-D-glucosamine <=> UDP-2-acetamido-2,6-dideoxy-beta-L-arabino-hexos-4-ulose + H2O (R09697, EC 4.2.1.115). Catalysed by UDP-N-acetylglucosamine 4,6-dehydratase: Slin_4262.
2-trans,6-trans-Farnesal <=> Farnesoic acid. 2-trans,6-trans-Farnesal + NAD+ + H2O <=> Farnesoic acid + NADH + H+ (R08146, EC 1.2.1.3). Catalysed by aldehyde dehydrogenase (NAD+): Slin_1742.
3-Ureidopropionate <=> beta-Alanine. 3-Ureidopropionate + H2O <=> beta-Alanine + CO2 + Ammonia (R00905, EC 3.5.1.6). Catalysed by beta-ureidopropionase / N-carbamoyl-L-amino-acid hydrolase: Slin_5111.
(R)-3-Ureidoisobutyrate <=> (R)-3-Amino-2-methylpropanoate. (R)-3-Ureidoisobutyrate + H2O <=> (R)-3-Amino-2-methylpropanoate + CO2 + Ammonia (R04666, EC 3.5.1.6). Catalysed by beta-ureidopropionase / N-carbamoyl-L-amino-acid hydrolase: Slin_5111.
L-Threonine <=> 2-Oxobutanoate. L-Threonine <=> 2-Oxobutanoate + Ammonia (R00996, EC 4.3.1.19). Catalysed by threonine dehydratase: Slin_5911.
(Gal)1 (GlcNAc)2 (S)1 <=> (Gal)1 (GlcNAc)1 (S)1. G13074 + H2O <=> G01391 + N-Acetyl-D-glucosamine (R07809, EC 3.2.1.52). Catalysed by hexosaminidase: Slin_0607, Slin_1285, Slin_2031, Slin_3893, Slin_3975, Slin_4336, Slin_6221, Slin_6586.
(Gal)1 (GlcNAc)2 (S)2 <=> (Gal)1 (GlcNAc)1 (S)1. G13073 + H2O <=> G01391 + N-Acetyl-D-glucosamine 6-sulfate (R07810, EC 3.2.1.52). Catalysed by hexosaminidase: Slin_0607, Slin_1285, Slin_2031, Slin_3893, Slin_3975, Slin_4336, Slin_6221, Slin_6586.
S-Adenosyl-L-homocysteine <=> S-Ribosyl-L-homocysteine. S-Adenosyl-L-homocysteine + H2O <=> S-Ribosyl-L-homocysteine + Adenine (R00194, EC 3.2.2.9). Catalysed by adenosylhomocysteine nucleosidase: Slin_0223.
7,8-Dihydroneopterin 3'-triphosphate <=> 6-Pyruvoyltetrahydropterin. 7,8-Dihydroneopterin 3'-triphosphate <=> 6-Pyruvoyltetrahydropterin + Triphosphate (R04286, EC 4.2.3.12). Catalysed by 6-pyruvoyltetrahydropterin/6-carboxytetrahydropterin synthase: Slin_1005, Slin_3450.
Ammonia <=> L-Glutamine. ATP + L-Glutamate + Ammonia <=> ADP + Orthophosphate + L-Glutamine (R00253, EC 6.3.1.2). Catalysed by glutamine synthetase: Slin_2431, Slin_2432, Slin_5139.
Pseudaminic acid <=> CMP-pseudaminic acid. Pseudaminic acid + CTP <=> CMP-pseudaminic acid + Diphosphate (R09843, EC 2.7.7.81). Catalysed by pseudaminic acid cytidylyltransferase: Slin_4264.
N-Acetylornithine <=> L-Ornithine. N-Acetylornithine + H2O <=> Acetate + L-Ornithine (R00669, EC 3.5.1.16). Catalysed by acetylornithine deacetylase: Slin_0306.
L-Xylulose 5-phosphate <=> L-Ribulose 5-phosphate. L-Ribulose 5-phosphate <=> L-Xylulose 5-phosphate (R03244, EC 5.1.3.22). Catalysed by L-ribulose-5-phosphate 3-epimerase: Slin_5488.
L-Ribulose 5-phosphate <=> D-Xylulose 5-phosphate (R05850, EC 5.1.3.4). Catalysed by L-ribulose-5-phosphate 4-epimerase: Slin_1236.
UDP-glucose <=> Amylose. UDP-glucose + Amylose <=> UDP + Amylose (R00292, EC 2.4.1.11). Catalysed by glycogen synthase: Slin_5697.
3-Aminopropanal <=> beta-Alanine. 3-Aminopropanal + NAD+ + H2O <=> beta-Alanine + NADH + H+ (R00904, EC 1.2.1.3). Catalysed by aldehyde dehydrogenase (NAD+): Slin_1742.
8-Amino-7-(carboxyamino)nonanoate <=> Dethiobiotin. 8-Amino-7-(carboxyamino)nonanoate + ATP <=> Dethiobiotin + ADP + Orthophosphate (R12934, EC 6.3.3.3). Catalysed by dethiobiotin synthetase: Slin_5562.
CDP-3,6-dideoxy-D-glucose <=> CDP-3,6-dideoxy-D-mannose (R04266, EC 5.1.3.10). Catalysed by CDP-paratose 2-epimerase: Slin_2975, Slin_5183, Slin_6291, Slin_6411.
L-Glutamate + L-Cysteine <=> gamma-L-Glutamyl-L-cysteine. ATP + L-Glutamate + L-Cysteine <=> ADP + Orthophosphate + gamma-L-Glutamyl-L-cysteine (R00894, EC 6.3.2.2). Catalysed by glutamate---cysteine ligase / carboxylate-amine ligase: Slin_1316.
L-Histidine <=> Hercynine. L-Histidine + 3 S-Adenosyl-L-methionine + H+ <=> Hercynine + 3 S-Adenosyl-L-homocysteine (R01169, EC 2.1.1.44). Catalysed by L-histidine Nalpha-methyltransferase: Slin_6101.
1D-myo-Inositol 3-phosphate <=> myo-Inositol. 1D-myo-Inositol 3-phosphate + H2O <=> myo-Inositol + Orthophosphate (R01187, EC 3.1.3.25). Catalysed by myo-inositol-1(or 4)-monophosphatase: Slin_2273, Slin_3755.
L-Arginine <=> Agmatine. L-Arginine <=> Agmatine + CO2 (R00566, EC 4.1.1.19). Catalysed by arginine decarboxylase: Slin_5527.
(S)-Malate <=> Pyruvate + CO2. (S)-Malate + NADP+ <=> Pyruvate + CO2 + NADPH + H+ (R00216, EC 1.1.1.40). Catalysed by malate dehydrogenase (oxaloacetate-decarboxylating)(NADP+): Slin_2911.
2-Oxo-2,3-dihydrofuran-5-acetate <=> 3-Oxoadipate. 2-Oxo-2,3-dihydrofuran-5-acetate + H2O <=> 3-Oxoadipate (R02991, EC 3.1.1.24). Catalysed by 3-oxoadipate enol-lactonase / 4-carboxymuconolactone decarboxylase: Slin_1535.
1-Acyl-sn-glycerol 3-phosphate <=> Phosphatidate. Phosphatidate + CoA <=> 1-Acyl-sn-glycerol 3-phosphate + Acyl-CoA (R02241, EC 2.3.1.51). Catalysed by 1-acyl-sn-glycerol-3-phosphate acyltransferase: Slin_4584, Slin_5448.
3-(Methylthio)acryloyl-CoA <=> Methanethiol + Acetaldehyde. 3-(Methylthio)acryloyl-CoA + 2 H2O <=> Acetaldehyde + Methanethiol + CoA + CO2 (R10936, EC 4.2.1.155). Catalysed by (methylthio)acryloyl-CoA hydratase: Slin_1561.
Canthaxanthin <=> Phoenicoxanthin. Canthaxanthin + 2 Reduced ferredoxin + H+ + Oxygen <=> Phoenicoxanthin + 2 Oxidized ferredoxin + H2O (R07568, EC 1.14.15.24). Catalysed by beta-carotene 3-hydroxylase: Slin_5702.
Phoenicoxanthin <=> Astaxanthin. Phoenicoxanthin + 2 Reduced ferredoxin + H+ + Oxygen <=> Astaxanthin + 2 Oxidized ferredoxin + H2O (R07572, EC 1.14.15.24). Catalysed by beta-carotene 3-hydroxylase: Slin_5702.
1,6-Anhydro-N-acetyl-beta-muramate <=> N-Acetylmuramic acid 6-phosphate. ATP + 1,6-Anhydro-N-acetyl-beta-muramate + H2O <=> ADP + N-Acetylmuramic acid 6-phosphate (R12755, EC 2.7.1.170). Catalysed by anhydro-N-acetylmuramic acid kinase: Slin_5693.
Prephenate <=> 3-(4-Hydroxyphenyl)pyruvate. Prephenate + NAD+ <=> 3-(4-Hydroxyphenyl)pyruvate + CO2 + NADH + H+ (R01728, EC 1.3.1.12). Catalysed by prephenate dehydrogenase: Slin_6542.
Succinate semialdehyde <=> Succinate. Succinate semialdehyde + NAD+ + H2O <=> Succinate + NADH + H+ (R00713, EC 1.2.1.16). Catalysed by succinate-semialdehyde dehydrogenase / glutarate-semialdehyde dehydrogenase: Slin_4408.
Succinate semialdehyde <=> Succinate. Succinate semialdehyde + NADP+ + H2O <=> Succinate + NADPH + H+ (R00714, EC 1.2.1.16, 1.2.1.79). Catalysed by succinate-semialdehyde dehydrogenase / glutarate-semialdehyde dehydrogenase: Slin_4408.
1-Acylglycerol <=> Glycerol. 1-Acylglycerol + H2O <=> Glycerol + Fatty acid (R01351, EC 3.1.1.23). Catalysed by acylglycerol lipase: Slin_3672, Slin_3674.
Pectin <=> Pectate. Pectin + n H2O <=> n Methanol + Pectate (R02362, EC 3.1.1.11). Catalysed by pectinesterase: Slin_4787.
L-Arogenate <=> L-Phenylalanine. L-Arogenate <=> L-Phenylalanine + H2O + CO2 (R00691, EC 4.2.1.51). Catalysed by chorismate mutase / prephenate dehydratase: Slin_2566.
L-Glutamate 5-semialdehyde <=> L-Glutamate. L-Glutamate 5-semialdehyde + NADP+ + H2O <=> L-Glutamate + NADPH + H+ (R13148, EC 1.2.1.88). Catalysed by 1-pyrroline-5-carboxylate dehydrogenase: Slin_5523.
myo-Inositol <=> D-Glucuronate. myo-Inositol + Oxygen <=> D-Glucuronate + H2O (R01184, EC 1.13.99.1). Catalysed by inositol oxygenase: Slin_5242.
Thiosulfate <=> Tetrathionate. 2 Thiosulfate + 2 Ferricytochrome c <=> Tetrathionate + 2 Ferrocytochrome c (R00029, EC 1.8.2.2). Catalysed by thiosulfate dehydrogenase: Slin_4873, Slin_6947.
UDP-N-acetyl-alpha-D-glucosamine <=> UDP-N-acetyl-D-mannosamine (R00420, EC 5.1.3.14). Catalysed by UDP-N-acetylglucosamine 2-epimerase (non-hydrolysing): Slin_4071.
Hexadecanoic acid <=> Palmitoyl-CoA. ATP + Hexadecanoic acid + CoA <=> AMP + Palmitoyl-CoA + Diphosphate (R01280, EC 6.2.1.3). Catalysed by long-chain-fatty-acid---CoA ligase: Slin_5859.
Ubiquinone + NADH + H+ => Ubiquinol + NAD+. Ubiquinone + NADH + H+ + 4 H+ <=> Ubiquinol + NAD+ + 4 H+ (R11945, EC 7.1.1.2). Catalysed by NADH-quinone oxidoreductase subunit A: Slin_3628, Slin_5098; NADH-quinone oxidoreductase subunit B: Slin_3629, Slin_5099; NADH-quinone oxidoreductase subunit C: Slin_5100, Slin_6042; NADH-quinone oxidoreductase subunit D: Slin_5101, Slin_5351; NADH-quinone oxidoreductase subunit E: Slin_5102; NADH-quinone oxidoreductase subunit F: Slin_5103; NADH-quinone oxidoreductase subunit G: Slin_5104; NADH-quinone oxidoreductase subunit H: Slin_2443, Slin_5105; NADH-quinone oxidoreductase subunit I: Slin_5106; NADH-quinone oxidoreductase subunit J: Slin_5107; NADH-quinone oxidoreductase subunit K: Slin_4911, Slin_5943; NADH-quinone oxidoreductase subunit L: Slin_1125, Slin_4909, Slin_5944; NADH-quinone oxidoreductase subunit M: Slin_4908, Slin_5945; NADH-quinone oxidoreductase subunit N: Slin_5946, Slin_6504.
D-Ribose 5-phosphate <=> 5-Phospho-alpha-D-ribose 1-diphosphate. ATP + D-Ribose 5-phosphate <=> AMP + 5-Phospho-alpha-D-ribose 1-diphosphate (R01049, EC 2.7.6.1). Catalysed by ribose-phosphate pyrophosphokinase: Slin_2923.
Thiosulfate <=> Sulfate. Thiosulfate + 5 H2O + 8 Ferricytochrome c <=> 2 Sulfate + 8 Ferrocytochrome c + 10 H+ (R10151). Catalysed by sulfane dehydrogenase subunit SoxC: Slin_2735; S-disulfanyl-L-cysteine oxidoreductase SoxD: Slin_2734.
Plastoquinol + Oxidized plastocyanin => Plastoquinone + Reduced plastocyanin. Plastoquinol + 2 Oxidized plastocyanin + 2 H+ <=> Plastoquinone + 2 Reduced plastocyanin + 4 H+ (R03817, EC 7.1.1.6). Catalysed by cytochrome b6-f complex iron-sulfur subunit: Slin_1751, Slin_4885.
2-Oxoadipate <=> Glutaryl-CoA. 2-Oxoadipate + CoA + NAD+ <=> Glutaryl-CoA + CO2 + NADH + H+ (R01933, EC 1.2.1.-). Catalysed by dihydrolipoyl dehydrogenase: Slin_5752, Slin_6035; 2-oxoglutarate dehydrogenase E2 component (dihydrolipoamide succinyltransferase): Slin_1356, Slin_5028.
Malonyl-[acyl-carrier protein] + Hexadecanoyl-[acp] <=> 3-Oxostearoyl-[acp]. Hexadecanoyl-[acp] + Malonyl-[acyl-carrier protein] <=> 3-Oxostearoyl-[acp] + Acyl-carrier protein + CO2 (R07762, EC 2.3.1.179). Catalysed by 3-oxoacyl-[acyl-carrier-protein] synthase II: Slin_3190, Slin_5149.
3-Oxostearoyl-[acp] <=> (3R)-3-Hydroxyoctadecanoyl-[acyl-carrier protein]. 3-Oxostearoyl-[acp] + NADPH + H+ <=> (3R)-3-Hydroxyoctadecanoyl-[acyl-carrier protein] + NADP+ (R07763, EC 1.1.1.100). Catalysed by 3-oxoacyl-[acyl-carrier protein] reductase: Slin_0401, Slin_0457, Slin_1373, Slin_2838, Slin_3739, Slin_3808, Slin_5846.
(3R)-3-Hydroxyoctadecanoyl-[acyl-carrier protein] <=> (2E)-Octadecenoyl-[acp]. (3R)-3-Hydroxyoctadecanoyl-[acyl-carrier protein] <=> (2E)-Octadecenoyl-[acp] + H2O (R07764, EC 2.3.1.-, 4.2.1.-). Catalysed by 3-hydroxyacyl-[acyl-carrier-protein] dehydratase: Slin_3189.
(2E)-Octadecenoyl-[acp] <=> Octadecanoyl-[acyl-carrier protein]. (2E)-Octadecenoyl-[acp] + NADH + H+ <=> Octadecanoyl-[acyl-carrier protein] + NAD+ (R07765, EC 1.3.1.9). Catalysed by enoyl-[acyl-carrier protein] reductase I: Slin_5892.
Retinol <=> Retinal. Retinol + NAD+ <=> Retinal + NADH + H+ (R02124, EC 1.1.1.1). Catalysed by S-(hydroxymethyl)glutathione dehydrogenase / alcohol dehydrogenase: Slin_4200; alcohol dehydrogenase, propanol-preferring: Slin_3540.
Links beta-Carotene and Zeaxanthin. beta-Carotene + 4 Reduced ferredoxin + 2 H+ + 2 Oxygen <=> Zeaxanthin + 4 Oxidized ferredoxin + 2 H2O (R09747, EC 1.14.15.24). Catalysed by beta-carotene 3-hydroxylase: Slin_5702.
Acyl-carrier protein <=> Pantetheine 4'-phosphate. Acyl-carrier protein + H2O <=> Pantetheine 4'-phosphate + Apo-[acyl-carrier protein] (R01623, EC 3.1.4.14). Catalysed by acyl carrier protein phosphodiesterase: Slin_1928.
Hexadecanoyl-[acp] <=> Hexadecenoyl-[acyl-carrier protein]. Hexadecanoyl-[acp] + 2 Reduced ferredoxin + Oxygen + 2 H+ <=> Hexadecenoyl-[acyl-carrier protein] + 2 Oxidized ferredoxin + 2 H2O (R08161, EC 1.14.19.2). Catalysed by acyl-[acyl-carrier protein] desaturase: Slin_4583.
Acetoacetyl-CoA <=> Acetoacetate. Succinyl-CoA + Acetoacetate <=> Succinate + Acetoacetyl-CoA (R00410, EC 2.8.3.5). Catalysed by 3-oxoacid CoA-transferase: Slin_1533.
Acetoacetyl-CoA <=> Acetoacetate. ATP + Acetoacetate + CoA <=> AMP + Diphosphate + Acetoacetyl-CoA (R01357, EC 6.2.1.16). Catalysed by acetoacetyl-CoA synthetase: Slin_4421.
Acetoacetyl-CoA <=> (S)-3-Hydroxybutanoyl-CoA. (S)-3-Hydroxybutanoyl-CoA + NADP+ <=> Acetoacetyl-CoA + NADPH + H+ (R01976, EC 1.1.1.157). Catalysed by 3-hydroxybutyryl-CoA dehydrogenase: Slin_0070, Slin_0612, Slin_3957.
(S)-3-Hydroxybutanoyl-CoA <=> (R)-3-Hydroxybutanoyl-CoA (R03276, EC 5.1.2.3). Catalysed by 3-hydroxyacyl-CoA dehydrogenase / enoyl-CoA hydratase / 3-hydroxybutyryl-CoA epimerase: Slin_6109.
Episterol <=> 5,7,24(28)-Ergostatrienol. Episterol + 2 Ferrocytochrome b5 + Oxygen + 2 H+ <=> 5,7,24(28)-Ergostatrienol + 2 Ferricytochrome b5 + 2 H2O (R07505). Catalysed by Delta7-sterol 5-desaturase: Slin_3005.
Methylmalonate <=> (R)-Methylmalonyl-CoA. Methylmalonate + CoA + ATP <=> (R)-Methylmalonyl-CoA + AMP + Diphosphate (R03383, EC 6.2.1.-). Catalysed by malonyl-CoA/methylmalonyl-CoA synthetase: Slin_1553.
Propanoyl-CoA <=> 2-Methylacetoacetyl-CoA. Propanoyl-CoA + Acetyl-CoA <=> CoA + 2-Methylacetoacetyl-CoA (R00927, EC 2.3.1.16). Catalysed by acetyl-CoA acyltransferase: Slin_5109.
2,5-Dichloro-4-oxohex-2-enedioate <=> 2,5-Dichloro-carboxymethylenebut-2-en-4-olide. 2,5-Dichloro-carboxymethylenebut-2-en-4-olide + H2O <=> 2,5-Dichloro-4-oxohex-2-enedioate (R06835, EC 3.1.1.45). Catalysed by carboxymethylenebutenolidase: Slin_1487.
L-Glutamate <=> L-Glutamine. L-Glutamine + H2O <=> L-Glutamate + Ammonia (R00256, EC 3.5.1.2, 6.3.5.5). Catalysed by carbamoyl-phosphate synthase large subunit: Slin_6239; carbamoyl-phosphate synthase small subunit: Slin_5758; phosphoribosylformylglycinamidine synthase subunit PurQ / glutaminase: Slin_6348.
2-Oxoglutaramate <=> 2-Oxoglutarate. 2-Oxoglutaramate + H2O <=> 2-Oxoglutarate + Ammonia (R00269, EC 3.5.1.3). Catalysed by omega-amidase: Slin_5432.
L-Glutamate <=> D-Glutamate (R00260, EC 5.1.1.3). Catalysed by glutamate racemase: Slin_2377.
2-Oxoglutarate <=> L-Glutamate. 2 L-Glutamate + NADP+ <=> L-Glutamine + 2-Oxoglutarate + NADPH + H+ (R00114, EC 1.4.1.13). Catalysed by glutamate synthase (NADPH) large chain: Slin_2319; glutamate synthase (NADPH) small chain: Slin_2320.
L-Glutamate <=> (S)-1-Pyrroline-5-carboxylate. (S)-1-Pyrroline-5-carboxylate + NAD+ + 2 H2O <=> L-Glutamate + NADH + H+ (R00707, EC 1.2.1.88). Catalysed by 1-pyrroline-5-carboxylate dehydrogenase: Slin_5523.
2-Oxoglutarate <=> L-Glutamate. L-Glutamate + NAD+ + H2O <=> 2-Oxoglutarate + Ammonia + NADH + H+ (R00243, EC 1.4.1.3). Catalysed by glutamate dehydrogenase (NAD(P)+): Slin_5648.
(4R)-4-Hydroxy-2-oxoglutarate <=> L-erythro-4-Hydroxyglutamate. L-erythro-4-Hydroxyglutamate + 2-Oxoglutarate <=> (4R)-4-Hydroxy-2-oxoglutarate + L-Glutamate (R05052, EC 2.6.1.1). Catalysed by aspartate aminotransferase: Slin_4403.

This pathway is Metabolic pathways - Spirosoma linguale.
KEGG pathway sli01100
